# 2-Oxocarboxylic acid metabolism - Penaeus japonicus (kuruma prawn)
KEGG pathway pja01210
Organism: Penaeus japonicus (kuruma prawn) (Eukaryotes > Animals > other Arthropods > Crustaceans)
Projected from a reference pathway through KEGG orthologs, so not all of it need apply to this organism.
Class: Pathway map

Citrate cycle, first carbon oxidation, oxaloacetate => 2-oxoglutarate (module M00010, complete in this genome)
1. Oxaloacetate + Acetyl-CoA => Citrate. Citrate + CoA <=> Acetyl-CoA + H2O + Oxaloacetate (R00351, EC 2.3.3.1). Catalysed by citrate synthase: kdn (122262842).
2. Citrate => Isocitrate. Citrate <=> cis-Aconitate + H2O (R01325, EC 4.2.1.3). Catalysed by aconitate hydratase: 122266188, mAcon1 (122267382). Then: Isocitrate <=> cis-Aconitate + H2O (R01900, EC 4.2.1.3). Catalysed by aconitate hydratase: 122266188, mAcon1. Alternatively: Citrate <=> Isocitrate (R01324, EC 4.2.1.3). Catalysed by aconitate hydratase: 122266188, mAcon1.
3. Isocitrate => 2-Oxoglutarate. Isocitrate + NADP+ <=> Oxalosuccinate + NADPH + H+ (R01899, EC 1.1.1.42). Catalysed by isocitrate dehydrogenase: 122253886, Idh (122257654). Then: Oxalosuccinate <=> 2-Oxoglutarate + CO2 (R00268, EC 1.1.1.42). Catalysed by isocitrate dehydrogenase: 122253886, Idh. Alternatively: Isocitrate + NADP+ <=> 2-Oxoglutarate + CO2 + NADPH + H+ (R00267, EC 1.1.1.42). Catalysed by isocitrate dehydrogenase: 122253886, Idh. Alternatively: Isocitrate + NAD+ <=> 2-Oxoglutarate + CO2 + NADH + H+ (R00709, EC 1.1.1.41). Catalysed by isocitrate dehydrogenase (NAD+): Idh3b (122245410), Idh3a (122261315), Idh3g (122263994).

Further reactions
  3-Methyl-2-oxobutanoic acid <=> L-Valine. L-Valine + 2-Oxoglutarate <=> 3-Methyl-2-oxobutanoic acid + L-Glutamate (R01214, EC 2.6.1.42). Catalysed by branched-chain amino acid aminotransferase: Bcat (122244387).
  (S)-3-Methyl-2-oxopentanoic acid <=> L-Isoleucine. L-Isoleucine + 2-Oxoglutarate <=> (S)-3-Methyl-2-oxopentanoic acid + L-Glutamate (R02199, EC 2.6.1.42). Catalysed by branched-chain amino acid aminotransferase: Bcat.
  2-Oxoglutarate <=> L-Glutamate. L-Alanine + 2-Oxoglutarate <=> Pyruvate + L-Glutamate (R00258, EC 2.6.1.2). Catalysed by alanine transaminase: 122249893.
  Links 2-Oxoglutarate + L-Phenylalanine and L-Glutamate + Phenylpyruvate. L-Phenylalanine + 2-Oxoglutarate <=> Phenylpyruvate + L-Glutamate (R00694, EC 2.6.1.1). Catalysed by aspartate aminotransferase, cytoplasmic: Got1 (122265690); aspartate aminotransferase, mitochondrial: Got2 (122245799).
  Links 2-Oxoglutarate + L-Tyrosine and L-Glutamate + 3-(4-Hydroxyphenyl)pyruvate. L-Tyrosine + 2-Oxoglutarate <=> 3-(4-Hydroxyphenyl)pyruvate + L-Glutamate (R00734, EC 2.6.1.1). Catalysed by aspartate aminotransferase, cytoplasmic: Got1; aspartate aminotransferase, mitochondrial: Got2.
  2-Oxoglutarate => Succinyl-CoA. 2-Oxoglutarate + CoA + NAD+ <=> Succinyl-CoA + CO2 + NADH + H+ (R08549, EC 1.2.1.105). Catalysed by 2-oxoglutarate dehydrogenase E1 component: Ogdh (122266673); dihydrolipoyl dehydrogenase: 122250984; 2-oxoglutarate dehydrogenase E2 component (dihydrolipoamide succinyltransferase): 122252444.
  2-Oxoadipate => Glutaryl-CoA. 2-Oxoadipate + CoA + NAD+ <=> Glutaryl-CoA + CO2 + NADH + H+ (R01933, EC 1.2.1.-). Catalysed by dihydrolipoyl dehydrogenase: 122250984; 2-oxoglutarate dehydrogenase E2 component (dihydrolipoamide succinyltransferase): 122252444; 2-oxoadipate dehydrogenase E1 component: 122264808.
  2-Oxoadipate <=> L-2-Aminoadipate. L-2-Aminoadipate + 2-Oxoglutarate <=> 2-Oxoadipate + L-Glutamate (R01939, EC 2.6.1.39). Catalysed by kynurenine/2-aminoadipate aminotransferase: 122244778, 122255464, 122255465, 122264265.
  Pyruvate => Acetyl-CoA. Pyruvate + CoA + NAD+ <=> Acetyl-CoA + CO2 + NADH + H+ (R00209, EC 1.2.1.104). Catalysed by pyruvate dehydrogenase E1 component subunit alpha: 122253282; pyruvate dehydrogenase E1 component subunit beta: Pdhb (122242754); dihydrolipoyl dehydrogenase: 122250984; pyruvate dehydrogenase E2 component (dihydrolipoyllysine-residue acetyltransferase): muc (122260834).
  3-Methyl-2-oxobutanoic acid => 2-Methylpropanoyl-CoA. 3-Methyl-2-oxobutanoic acid + CoA + NAD+ <=> 2-Methylpropanoyl-CoA + CO2 + NADH + H+ (R01210, EC 1.2.1.25). Catalysed by 2-oxoisovalerate dehydrogenase E1 component subunit alpha: BckdhA (122248976); 2-oxoisovalerate dehydrogenase E1 component subunit beta: BckdhB (122254779); dihydrolipoyl dehydrogenase: 122250984; 2-oxoisovalerate dehydrogenase E2 component (dihydrolipoyl transacylase): Dbct (122255313).
  2-Oxobutanoate <=> (S)-2-Aminobutanoate. (S)-2-Aminobutanoate + 2-Oxoglutarate <=> 2-Oxobutanoate + L-Glutamate (R10991, EC 2.6.1.42). Catalysed by branched-chain amino acid aminotransferase: Bcat.
  2-Oxobutanoate <=> (S)-2-Aminobutanoate. L-Alanine + 2-Oxobutanoate <=> Pyruvate + (S)-2-Aminobutanoate (R10992, EC 2.6.1.44). Catalysed by alanine-glyoxylate transaminase / (R)-3-amino-2-methylpropionate-pyruvate transaminase: 122266894.
  (S)-3-Methyl-2-oxopentanoic acid => (S)-2-Methylbutanoyl-CoA. (S)-3-Methyl-2-oxopentanoic acid + CoA + NAD+ <=> (S)-2-Methylbutanoyl-CoA + CO2 + NADH + H+ (R03171, EC 1.2.1.25). Catalysed by 2-oxoisovalerate dehydrogenase E1 component subunit alpha: BckdhA; 2-oxoisovalerate dehydrogenase E1 component subunit beta: BckdhB; dihydrolipoyl dehydrogenase: 122250984; 2-oxoisovalerate dehydrogenase E2 component (dihydrolipoyl transacylase): Dbct.
  Oxaloacetate <=> L-Aspartate. L-Aspartate + 2-Oxoglutarate <=> Oxaloacetate + L-Glutamate (R00355, EC 2.6.1.1). Catalysed by aspartate aminotransferase, cytoplasmic: Got1; aspartate aminotransferase, mitochondrial: Got2.
  4-Methyl-2-oxopentanoate <=> L-Leucine. L-Leucine + 2-Oxoglutarate <=> 4-Methyl-2-oxopentanoate + L-Glutamate (R01090, EC 2.6.1.42). Catalysed by branched-chain amino acid aminotransferase: Bcat.
  4-Methyl-2-oxopentanoate => 3-Methylbutanoyl-CoA. 4-Methyl-2-oxopentanoate + CoA + NAD+ <=> 3-Methylbutanoyl-CoA + CO2 + NADH + H+ (R01651, EC 1.2.1.25). Catalysed by 2-oxoisovalerate dehydrogenase E1 component subunit alpha: BckdhA; 2-oxoisovalerate dehydrogenase E1 component subunit beta: BckdhB; dihydrolipoyl dehydrogenase: 122250984; 2-oxoisovalerate dehydrogenase E2 component (dihydrolipoyl transacylase): Dbct.
  L-Alanine <=> Pyruvate. L-Alanine + Glyoxylate <=> Pyruvate + Glycine (R00369, EC 2.6.1.44). Catalysed by alanine-glyoxylate transaminase / (R)-3-amino-2-methylpropionate-pyruvate transaminase: 122266894; alanine-glyoxylate transaminase / serine-glyoxylate transaminase / serine-pyruvate transaminase: Agxt (122249608).
  Links 2-Oxo-5-methylthiopentanoic acid and Homomethionine. 2-Oxo-5-methylthiopentanoic acid + L-Amino acid <=> Homomethionine + 2-Oxo acid (R08622, EC 2.6.1.-). Catalysed by branched-chain amino acid aminotransferase: Bcat.
  Links 2-Oxo-6-methylthiohexanoic acid and Dihomomethionine. 2-Oxo-6-methylthiohexanoic acid + L-Amino acid <=> Dihomomethionine + 2-Oxo acid (R08626, EC 2.6.1.-). Catalysed by branched-chain amino acid aminotransferase: Bcat.

Modules complete in this genome
  Lysine degradation, lysine => saccharopine => acetoacetyl-CoA (M00032)
  Citrate cycle, first carbon oxidation, oxaloacetate => 2-oxoglutarate (M00010)
  Citrate cycle, second carbon oxidation, 2-oxoglutarate => oxaloacetate (M00011)
  Pyruvate oxidation, pyruvate => acetyl-CoA (M00307)
